Pathway: Nicotinate and nicotinamide metabolism - Saccharolobus solfataricus SARC-C
KEGG pathway ssof00760
Organism: Saccharolobus solfataricus SARC-C (Prokaryotes > Archaea > Thermoproteota > Saccharolobus)
Genes are placed on KEGG's reference pathway by orthology. The organism may not use every step.
Class: Metabolism > Metabolism of cofactors and vitamins

NAD biosynthesis, aspartate => quinolinate => NAD (module M00115, partly present):
(1) L-Aspartate => Iminoaspartate. L-Aspartate + Oxygen <=> Iminoaspartate + Hydrogen peroxide (R00481, EC 1.4.3.16). Catalysed by L-aspartate oxidase: SULC_2005.
(2) Iminoaspartate => Quinolinate. Quinolinate + 2 H2O + Orthophosphate <=> Iminoaspartate + Glycerone phosphate (R04292, EC 2.5.1.72). Catalysed by quinolinate synthase: nadA (SULC_2006).
(3) Quinolinate => Nicotinate D-ribonucleotide. Nicotinate D-ribonucleotide + Diphosphate + CO2 <=> Quinolinate + 5-Phospho-alpha-D-ribose 1-diphosphate (R03348, EC 2.4.2.19). Catalysed by nicotinate-nucleotide pyrophosphorylase (carboxylating): nadC (SULC_2004).
(4) Nicotinate D-ribonucleotide <=> Deamino-NAD+. ATP + Nicotinate D-ribonucleotide <=> Diphosphate + Deamino-NAD+ (R03005, EC 2.7.7.1). Catalysed by nicotinamide-nucleotide adenylyltransferase: SULC_1270.
(5) Deamino-NAD+ => NAD+. ATP + Deamino-NAD+ + Ammonia <=> AMP + Diphosphate + NAD+ (R00189, EC 6.3.1.5). Catalysed by NAD+ synthase: SULC_2910.

Further reactions:
- Maleic acid <=> Fumarate (R01087, EC 5.2.1.1). Catalysed by maleate isomerase: SULC_0726.
- Nicotinate D-ribonucleotide <=> Nicotinate. Nicotinate D-ribonucleotide + Diphosphate + ADP + Orthophosphate <=> Nicotinate + 5-Phospho-alpha-D-ribose 1-diphosphate + ATP + H2O + H+ (R01724, EC 6.3.4.21). Catalysed by nicotinate phosphoribosyltransferase: SULC_1371.
- Nicotinamide D-ribonucleotide <=> NAD+. ATP + Nicotinamide D-ribonucleotide <=> Diphosphate + NAD+ (R00137, EC 2.7.7.1). Catalysed by nicotinamide-nucleotide adenylyltransferase: SULC_1270.
- NAD+ => NADP+. ATP + NAD+ <=> ADP + NADP+ (R00104, EC 2.7.1.23). Catalysed by NAD+ kinase: SULC_0035.
- NAD+ => Nicotinamide. NAD+ + Histone N6-acetyl-L-lysine + H2O <=> Nicotinamide + Histone-L-lysine + O-Acetyl-ADP-ribose + H+ (R10633, EC 2.3.1.286). Catalysed by NAD-dependent protein deacetylase/lipoamidase: SULC_0276.
- NAD+ => Nicotinamide. NAD+ + Protein N6-acetyl-L-lysine + H2O <=> Nicotinamide + Protein lysine + O-Acetyl-ADP-ribose + H+ (R10634, EC 2.3.1.286). Catalysed by NAD-dependent protein deacetylase/lipoamidase: SULC_0276.
